acetylene degradation in an organism or community that the file does not name
Subsystem of filtered-Reactions.tbl (DriesClose/Validation-PaRMMoSaHN), a genome-scale metabolic model of an organism or community that the file does not name. It holds 21 reactions and 10 genes.

1. ATP:acetate phosphotransferase, EC 2.7.2.1
   ATP + Acetate ⇌ ADP + Acetylphosphate  (cytosol)
   Genes: NOEMGP_01590
   KEGG R00315; MetaNetX MNXR95269

2. acetyl-CoA:phosphate acetyltransferase, EC 2.3.1.8
   Phosphate + Acetyl-CoA ⇌ CoA + Acetylphosphate  (cytosol)
   Genes: NOEMGP_01585
   KEGG R00230; MetaNetX MNXR103319

3. Ethanol:NAD+ oxidoreductase, EC 1.1.1.1
   NAD + Ethanol ⇌ H+ + NADH + Acetaldehyde  (cytosol)
   Genes: NOEMGP_11310 or NOEMGP_12045 or NOEMGP_12995
   KEGG R00754; MetaNetX MNXR95725

4. acetaldehyde:NAD+ oxidoreductase (CoA-acetylating), EC 1.2.1.10
   NAD + CoA + Acetaldehyde ⇌ H+ + NADH + Acetyl-CoA  (cytosol)
   Genes: NOEMGP_11310 or NOEMGP_12045 or NOEMGP_12995
   KEGG R00228; MetaNetX MNXR95210

5. Glycerol:NAD+ oxidoreductase, EC 1.1.1.1
   NAD + Glycerol ⇌ H+ + NADH + D-Glyceraldehyde  (cytosol)
   Genes: NOEMGP_01005 or NOEMGP_01010 or NOEMGP_06640 or NOEMGP_11310 or NOEMGP_12045 or NOEMGP_12995
   KEGG R01036; MetaNetX MNXR95709

6. butanal:NAD+ oxidoreductase (CoA-acylating), EC 1.2.1.57
   NAD + CoA + Butanal ⇌ H+ + NADH + Butyryl-CoA  (cytosol)
   Genes: NOEMGP_11310 or NOEMGP_12045 or NOEMGP_12995
   KEGG R01172; MetaNetX MNXR96320

7. Retinol:NAD+ oxidoreductase, EC 1.1.1.1
   NAD + Retinol ⇌ H+ + NADH + Retinal  (cytosol)
   Genes: NOEMGP_11310 or NOEMGP_12045 or NOEMGP_12995
   KEGG R02124; MetaNetX MNXR103439

8. Propane-1,3-diol:NAD+ 1-oxidoreductase, EC 1.1.1.1
   H+ + NADH + Propanal ⇌ NAD + Optal  (cytosol)
   Genes: NOEMGP_11310 or NOEMGP_12045 or NOEMGP_12995 or NOEMGP_14250 or NOEMGP_14885
   KEGG R02377; MetaNetX MNXR95727

9. Phenylethylalcohol:NAD+ oxidoreductase, EC 1.1.1.1
   NAD + 2-phenylethanol ⇌ H+ + NADH + alpha-Tolualdehyde  (cytosol)
   Genes: NOEMGP_11310 or NOEMGP_12045 or NOEMGP_12995
   KEGG R02611; MetaNetX MNXR95722

10. 4-Hydroxyphenylethanol:NAD+ oxidoreductase, EC 1.1.1.1
   NAD + Tyrosol ⇌ H+ + NADH + 4-Hydroxyphenylacetaldehyde  (cytosol)
   Genes: NOEMGP_11310 or NOEMGP_12045 or NOEMGP_12995
   KEGG R04304; MetaNetX MNXR108795

11. rxn03282, EC 1.1.1.1
   NAD + 5beta-Cholestane-3alpha,7alpha,26-triol ⇌ H+ + NADH + 3alpha,7alpha-Dihydroxy-5beta-cholestan-26-al  (cytosol)
   Genes: NOEMGP_11310 or NOEMGP_12045 or NOEMGP_12995
   KEGG R04805; MetaNetX MNXR109129

12. 3,4-Dihydroxyphenylethyleneglycol:NAD+ oxidoreductase, EC 1.1.1.1
   NAD + 3,4-Dihydroxyphenylethyleneglycol ⇌ H+ + NADH + 3,4-Dihydroxymandelaldehyde  (cytosol)
   Genes: NOEMGP_11310 or NOEMGP_12045 or NOEMGP_12995
   KEGG R04880; MetaNetX MNXR94833

13. 3-Methylbutanol:NAD(P) oxidoreductase, EC 1.1.1.1
   NAD + Isoamyl alcohol ⇌ H+ + NADH + 3-Methylbutanal  (cytosol)
   Genes: NOEMGP_11310 or NOEMGP_12045 or NOEMGP_12995
   MetaNetX MNXR95720

14. 1-hydroxymethylnaphthalene:NAD+ oxidoreductase, EC 1.1.1.1
   NAD + 1-Naphthalenemethanol ⇌ H+ + NADH + 1-Naphthaldehyde  (cytosol)
   Genes: NOEMGP_11310 or NOEMGP_12045 or NOEMGP_12995
   KEGG R06917; MetaNetX MNXR110642

15. (2-naphthyl)methanol:NAD+ oxidoreductase, EC 1.1.1.1
   NAD + (2-Naphthyl)methanol ⇌ H+ + NADH + 2-Naphthaldehyde  (cytosol)
   Genes: NOEMGP_11310 or NOEMGP_12045 or NOEMGP_12995
   KEGG R06927; MetaNetX MNXR110652

16. Trichloroethanol:NAD+ oxidoreductase, EC 1.1.1.1
   H+ + NADH + Chloral hydrate → H2O + NAD + Trichloroethanol  (cytosol)
   Genes: NOEMGP_11310 or NOEMGP_12045 or NOEMGP_12995
   KEGG R07105; MetaNetX MNXR110813

17. alcophosphamide:NAD+ oxidoreductase, EC 1.1.1.1
   H+ + NADH + Aldophosphamide ⇌ NAD + Alcophosphamide  (cytosol)
   Genes: NOEMGP_11310 or NOEMGP_12045 or NOEMGP_12995
   KEGG R08281; MetaNetX MNXR111836

18. 2-phenyl-1,3-propanediol monocarbamate:NAD+ oxidoreductase, EC 1.1.1.1
   NAD + 2-Phenyl-1,3-propanediol monocarbamate ⇌ H+ + NADH + 3-Carbamoyl-2-phenylpropionaldehyde  (cytosol)
   Genes: NOEMGP_11310 or NOEMGP_12045 or NOEMGP_12995
   KEGG R08306; MetaNetX MNXR111858

19. 4-hydroxy-5-phenyltetrahydro-1,3-oxazin-2-one:NAD+ oxidoreductase, EC 1.1.1.1
   NAD + 4-Hydroxy-5-phenyltetrahydro-1,3-oxazin-2-one ⇌ H+ + NADH + 5-Phenyl-1,3-oxazinane-2,4-dione  (cytosol)
   Genes: NOEMGP_11310 or NOEMGP_12045 or NOEMGP_12995
   KEGG R08310; MetaNetX MNXR111862

20. trans-3-Chloro-2-propene-1-ol:NAD+ oxidoreductase, EC 1.1.1.1
   NAD + trans-3-Chloro-2-propene-1-ol ⇌ H+ + NADH + 3-Chloroallyl aldehyde  (cytosol)
   Genes: NOEMGP_11310 or NOEMGP_12045 or NOEMGP_12995
   KEGG R05233; MetaNetX MNXR109409

21. cis-3-Chloro-2-propene-1-ol:NAD+ oxidoreductase, EC 1.1.1.1
   NAD + cis-3-Chloro-2-propene-1-ol ⇌ H+ + NADH + cis-3-Chloroallyl aldehyde  (cytosol)
   Genes: NOEMGP_11310 or NOEMGP_12045 or NOEMGP_12995
   KEGG R05234; MetaNetX MNXR109410